Cysteine and methionine metabolism in an organism or community that the file does not name
Subsystem of mycoides_protein (tomstoten/bionetwork_project), a genome-scale metabolic model of an organism or community that the file does not name. It holds 10 reactions and 9 genes.
The model file names no subsystems; reactions are grouped by the subsystem or pathway that their identifiers have in BiGG, VMH, KEGG or MetaCyc, so a group may be only a fragment of its pathway.
The model names genes by KEGG entries, such as mml:MLC_4180. These are probably homologs, not this organism's own genes.

reaction | equation | compartment | EC | gene rule | PMID
5'-methylthioadenosine nucleosidase | 5-Methylthioadenosine + H2O <-> 5-Methylthio-D-ribose + Adenine | cytosol | 3.2.2.16, 3.2.2.9 | mml:MLC_4180 | -
S-Adenosyl-L-homocysteine homocysteinylribohydrolase | H2O + S-Adenosyl-homocysteine <-> S-Ribosylhomocysteine + Adenine | cytosol | 3.2.2.9 | mml:MLC_4180 | -
2-keto-4-methylthiobutyrate transamination | 4-methylthio 2-oxobutyrate + L-Glutamate <-> 2-Oxoglutarate + L-Methionine | cytosol | 2.6.1.5, 2.6.1.57 | mdv:C5Q96_00430 | -
Methionine Adenosyltransferase | H2O + ATP + L-Methionine -> Phosphate + PPi + S-Adenosyl-L-methionine + H+ | cytosol | 2.5.1.6 | mml:MLC_4720 | -
DNA (cytosine-5-)-methyltransferase | S-Adenosyl-L-methionine + DNA cytosine <-> S-Adenosyl-homocysteine + DNA 5-methylcytosine + H+ | cytosol | 2.1.1.37 | smur:BWP33_10945 or hey:MWE_0082 or paco:AACT_1065 or echg:FY206_05140 | -
L-Cystine L-Cysteine-Lyase (Deaminating) | L-Cystine + H2O <-> Thiocysteine + NH3 + Pyruvate | cytosol | 4.4.1.1, 4.4.1.8 | mml:MLC_7350 | -
Beta-cystathionase | (2R)-2-azaniumyl-4-{[(2R)-2-azaniumyl-2-carboxylatoethyl]sulfanyl}butanoate + H2O -> Homocysteine + NH3 + Pyruvate | cytosol | 4.4.1.8 | mml:MLC_7350 | -
3-Mercaptolactate:NAD+ oxidoreductase | 3-Mercaptolactate + NAD <-> Mercaptopyruvate + NADH + H+ | cytosol | 1.1.1.27 | mml:MLC_5130 | -
Glutathione:L-Cystine Oxidoreductase | 2 GSH + L-Cystine <-> Oxidized glutathione + 2 L-Cysteine | cytosol | 1.8.4.4 | - | -
L-Cysteine Hydrogen-Sulfide-Lyase (Deaminating; Pyruvate-Forming) | H2O + L-Cysteine -> H2S + NH3 + Pyruvate + H+ | cytosol | 4.1.99.1, 4.4.1.1, 4.4.1.28 | mml:MLC_7350 | -